KBase model GCF_000508225.1: Fatty Acid Degradation
Organism: Ehrlichia muris AS145
4 reactions and 1 gene.
The model file names no subsystems; reactions are grouped by the subsystem or pathway that their identifiers have in BiGG, VMH, KEGG or MetaCyc, so a group may be only a fragment of its pathway.

reaction | equation | compartment | EC | gene rule | PMID
(S)-3-Hydroxybutanoyl-CoA:NAD+ oxidoreductase | NAD + (S)-3-Hydroxybutyryl-CoA ⇌ NADH + H+ + Acetoacetyl-CoA | cytosol | 1.1.1.211, 1.1.1.35 | MR76_RS02250 | -
(S)-3-Hydroxybutanoyl-CoA hydro-lyase | (S)-3-Hydroxybutyryl-CoA ⇌ H2O + Crotonyl-CoA | cytosol | 4.2.1.-, 4.2.1.17, 4.2.1.55 | MR76_RS02250 | -
Fatty acid oxidation (double bond on odd num. carbon), peroxisomal | 8 NADH + 9 Acetyl-CoA + 7 H2O2 + 9 H+ → 8 H2O + 8 NAD + 7 O2 + 8 CoA + Octadecenoyl-CoA | cytosol | - | - | -
Acetyl-CoA:acetyl-CoA C-acetyltransferase | 2 Acetyl-CoA → CoA + Acetoacetyl-CoA | cytosol | 2.3.1.9 | - | -